One subsystem of Path2Models BMID000000142835, a genome-scale metabolic model of Helicobacter pylori (strain 52): 2 reactions and 1 gene.
The model assigns no subsystems; reactions are grouped by the KEGG pathway of their KEGG reaction, so a group may be only a fragment of its pathway. Arrows are two-way because the pipeline did not curate directions.

1. butanoyl-CoA:acetyl-CoA C-butanoyltransferase, EC 2.3.1.155, 2.3.1.16, 2.3.1.9
   CoA + 3-oxohexanoyl-CoA ⇌ acetyl-CoA(4-) + butanoyl-CoA  (intracellular)
   Genes: HPKB_0657

2. Acetyl-CoA:acetyl-CoA C-acetyltransferase, EC 2.3.1.16, 2.3.1.9
   CoA + acetoacetyl-CoA(4-) ⇌ 2 acetyl-CoA(4-)  (intracellular)
   Genes: HPKB_0657

Subsystem: Fatty acid degradation